1547597.7 (emmamglass/ProbioticsAndWomensHealth): genome-scale metabolic model of Sanguibacteroides justesenii
File 1547597.7.sbml in the GitHub repository emmamglass/ProbioticsAndWomensHealth.

The model has 1017 reactions, 1105 metabolites and 752 genes. Metabolites by compartment: cytosol 1059, extracellular 46.
The model file names no subsystems; reactions are grouped by the subsystem or pathway that their identifiers have in BiGG, VMH, KEGG or MetaCyc, so a group may be only a fragment of its pathway.

Subsystems (reactions, genes):
- Reactions with no subsystem: 99, 106
- Purine metabolism: 65, 64
- Pyrimidine metabolism: 59, 51
- Exchange and demand reactions: 47, 0
- Fatty acid biosynthesis: 43, 19
- Transport: 41, 0
- Porphyrin and chlorophyll metabolism: 30, 35
- Glycolysis / Gluconeogenesis: 24, 34
- Ubiquinone and other terpenoid-quinone biosynthesis: 20, 19
- Glycine, serine and threonine metabolism: 20, 25
- Glycerophospholipid metabolism: 19, 18
- Lipopolysaccharide biosynthesis: 19, 23
- Metabolism of xenobiotics by cytochrome P450: 19, 1
- Alanine, aspartate and glutamate metabolism: 17, 26
- Cysteine and methionine metabolism: 17, 20
- One carbon pool by folate: 17, 12
- Arginine and proline metabolism: 17, 17
- Amino sugar and nucleotide sugar metabolism: 16, 20
- Folate biosynthesis: 16, 14
- Histidine metabolism: 15, 15
- Pentose phosphate pathway: 14, 17
- Phenylalanine, tyrosine and tryptophan biosynthesis: 13, 11
- Valine, leucine and isoleucine degradation: 12, 13
- Lysine biosynthesis: 12, 12
- Vitamin B6 metabolism: 12, 7
- Nicotinate and nicotinamide metabolism: 12, 14
- Pantothenate and CoA biosynthesis: 12, 11
- Terpenoid backbone biosynthesis: 11, 10
- Riboflavin metabolism: 10, 10
- Phenylalanine metabolism: 10, 15
- Steroid hormone biosynthesis: 10, 2
- Drug metabolism - other enzymes: 9, 12
- Methane metabolism: 9, 15
- Peptidoglycan biosynthesis: 8, 9
- Thiamine metabolism: 8, 11
- Tryptophan metabolism: 8, 6
- Fatty Acid Degradation: 7, 8
- Glyoxylate and dicarboxylate metabolism: 7, 16
- Pyruvate metabolism: 7, 9
- Biotin metabolism: 7, 7
- Fructose and mannose metabolism: 7, 12
- Streptomycin biosynthesis: 7, 11
- Galactose metabolism: 7, 9
- Starch and sucrose metabolism: 7, 7
- Chlorocyclohexane and chlorobenzene degradation: 6, 5
- Nitrogen metabolism: 6, 13
- Lysine degradation: 6, 9
- Propanoate metabolism: 6, 8
- Glycerolipid metabolism: 6, 10
- Glucosinolate biosynthesis: 6, 1
- Valine, leucine and isoleucine biosynthesis: 6, 2
- Selenocompound metabolism: 5, 19
- Butanoate metabolism: 5, 6
- Pentose and glucuronate interconversions: 5, 4
- Glutathione metabolism: 5, 9
- beta-Alanine metabolism: 4, 6
- D-Glutamine and D-glutamate metabolism: 4, 5
- Taurine and hypotaurine metabolism: 4, 4
- Citrate cycle (TCA cycle): 4, 12
- Monoterpenoid biosynthesis: 4, 1
- fatty acid beta-oxidation II (peroxisome): 3, 4
- D-Alanine metabolism: 3, 5
- Inositol phosphate metabolism: 3, 3
- Benzoate degradation: 3, 4
- dTDP-3-acetamido-alpha-D-fucose biosynthesis: 3, 3
- Aminobenzoate degradation: 3, 6
- Tyrosine metabolism: 3, 2
- Chloroalkane and chloroalkene degradation: 3, 3
- Fluorobenzoate degradation: 2, 4
- Toluene degradation: 2, 4
- Carbon fixation in photosynthetic organisms: 2, 4
- Retinol metabolism: 2, 2
- Butirosin and neomycin biosynthesis: 2, 3
- Arachidonic acid metabolism: 2, 2
- Cyanoamino acid metabolism: 2, 1
- Phenylpropanoid biosynthesis: 2, 2
- Styrene degradation: 2, 3
- Sulfur metabolism: 2, 2
- Limonene and pinene degradation: 2, 2
- Ascorbate and aldarate metabolism: 2, 2
- Ether lipid metabolism: 2, 1
- capsaicin biosynthesis: 2, 0
- acetyl-CoA fermentation to butanoate II: 1, 1
- pyruvate fermentation to acetate and lactate I: 1, 2
- superpathway of seleno-compound metabolism: 1, 2
- N-Glycan biosynthesis: 1, 4
- Biosynthesis of unsaturated fatty acids: 1, 6
- Kdo transfer to lipid IVA III (Chlamydia): 1, 3
- molybdenum cofactor biosynthesis: 1, 2
- Lipoic acid metabolism: 1, 3
- Biosynthesis of ansamycins: 1, 1
- lactose degradation II: 1, 1
- Sphingolipid metabolism: 1, 1
- Carbon fixation pathways in prokaryotes: 1, 1
- S-methyl-5'-thioadenosine degradation III: 1, 2
- nylon-6 oligomer degradation: 1, 1
- 4-hydroxyphenylacetate degradation: 1, 1
- Fatty acid elongation: 1, 1
- Glycosphingolipid biosynthesis - ganglio series: 1, 1
- Steroid degradation: 1, 1
- Biosynthesis of type II polyketide backbone: 1, 1
- Drug metabolism - cytochrome P450: 1, 1
- Polyketide sugar unit biosynthesis: 1, 2
- superpathway of (Kdo)2-lipid A biosynthesis: 1, 1
- enterobacterial common antigen biosynthesis: 1, 3
- superpathway of cytosolic glycolysis (plants), pyruvate dehydrogenase and TCA cycle: 1, 1
- cyanate degradation: 1, 1
- L-lysine biosynthesis I: 1, 0
- nitrogen fixation II (flavodoxin): 1, 0
- nitrite-dependent anaerobic methane oxidation: 1, 0
- rubber biosynthesis: 1, 0
- L-arginine degradation VI (arginase 2 pathway): 1, 0
- L-methionine biosynthesis IV (archaea): 1, 0
- iron reduction and absorption: 1, 0
- oleoresin monoterpene volatiles biosynthesis: 1, 0
- Bisphenol degradation: 1, 0
- 4-aminophenol degradation: 1, 0
- L-lysine fermentation to acetate and butanoate: 1, 0
- poly(ribitol phosphate) wall teichoic acid biosynthesis I (B. subtilis): 1, 0

Biomass reaction Biomass Reaction: 0.4 Protein biosynthesis + 0.15 RNA transcription + 0.05 DNA replication + 0.05 Lipid + 0.2 Cell Wall polymer + 0.2 Cofactor Pool + 20 H2O + 20 ATP => Biomass + 20 ADP + 20 Phosphate